Methylobacillus flagellatus KT SEED model (ModelSEED/ProjectNotebooks): Fermentations: Lactate
Organism: Methylobacillus flagellatus KT
3 reactions and 3 genes.

- NAD + D-Lactate <-> NADH + Pyruvate + H+ in the cytosol. (R)-Lactate:NAD+ oxidoreductase (EC 1.1.1.28), encoded by peg.401.
- Phosphate + H+ + D-Xylulose5-phosphate -> H2O + Glyceraldehyde3-phosphate + Acetylphosphate in the cytosol. D-Xylulose 5-phosphate D-glyceraldehyde-3-phosphate-lyase (EC 4.1.2.9), encoded by peg.1062 or peg.907.
- Phosphate + H+ + D-fructose-6-phosphate <-> H2O + Acetylphosphate + D-Erythrose4-phosphate in the cytosol. D-Fructose-6-phosphate D-erythrose-4-phosphate-lyase (EC 4.1.2.9), encoded by peg.1062 or peg.907.